# Base excision repair - Aureimonas sp. OT7
KEGG pathway aala03410
Organism: Aureimonas sp. OT7 (Prokaryotes > Bacteria > Alphaproteobacteria > Aureimonas)
Genes are placed on KEGG's reference pathway by orthology. The organism may not use every step.
Class: Genetic Information Processing > Replication and repair

[Genes]
- IGS74_19195: endonuclease III [K10773; EC 3.2.2.-, 4.2.99.18]
- nth (IGS74_19595): endonuclease III [K10773; EC 3.2.2.-, 4.2.99.18]
- IGS74_08590: A/G-specific adenine glycosylase [K03575; EC 3.2.2.31]
- IGS74_03380: DNA-3-methyladenine glycosylase [K03652; EC 3.2.2.21]
- mutM (IGS74_19830): bifunctional DNA-formamidopyrimidine glycosylase/DNA-(apurinic or apyrimidinic site) lyase [K10563; EC 3.2.2.23, 4.2.99.18]
- IGS74_00100: DNA-3-methyladenine glycosylase 2 family protein [K01247; EC 3.2.2.21]
- IGS74_06680: DNA-3-methyladenine glycosylase I [K01246; EC 3.2.2.20]
- IGS74_06915: UdgX family uracil-DNA binding protein [K21929; EC 3.2.2.27]
- IGS74_15590: uracil-DNA glycosylase [K21929; EC 3.2.2.27]
- IGS74_15665: uracil-DNA glycosylase [K21929; EC 3.2.2.27]
- IGS74_00140: exodeoxyribonuclease III [K01142; EC 3.1.11.2]
- xth (IGS74_10095): exodeoxyribonuclease III [K01142; EC 3.1.11.2]
- polA (IGS74_02730): DNA polymerase I [K02335; EC 2.7.7.7]
- recJ (IGS74_15190): single-stranded-DNA-specific exonuclease RecJ [K07462; EC 3.1.-.-]
- ligA (IGS74_09555): NAD-dependent DNA ligase LigA [K01972; EC 6.5.1.2]
